Lachnobacterium_bovis_NK4B19_[LacbovNK4B19_FD]-draft (thh32/MiMiC2): (S)-lactate fermentation to propanoate, acetate and hydrogen
Organism: Lachnobacterium bovis NK4B19
8 reactions and 7 genes.

reaction | equation | compartment | EC | gene rule | PMID
Acetyl-CoA:formate C-acetyltransferase | Pyruvate + CoA → Acetyl-CoA + Formate | cytosol | 2.3.1.54 | scaffold00012_5318_3087 | -
acetyl-CoA:phosphate acetyltransferase | Phosphate + Acetyl-CoA ⇌ CoA + Acetylphosphate | cytosol | 2.3.1.8 | scaffold00012_26963_25995 | -
ATP:acetate phosphotransferase | ATP + Acetate ⇌ ADP + Acetylphosphate | cytosol | 2.7.2.15, 2.7.2.1 | scaffold00005_44031_45221 | -
Pyruvate:carbon-dioxide ligase (ADP-forming) | Pyruvate + ATP + H2CO3 → Phosphate + H+ + ADP + Oxaloacetate | cytosol | 6.4.1.1 | scaffold00003_64654_65985 and scaffold00025_11632_13029 | -
(S)-methylmalonyl-CoA carboxy-lyase (propanoyl-CoA-forming) | H+ + D-methylmalonyl-CoA → CO2 + Propionyl-CoA | cytosol | 7.2.4.3, 4.1.1.41 | scaffold00003_60897_62303 | -
propanoyl-CoA:formate C-propanoyltransferase | CoA + 2-Oxobutyrate → Formate + Propionyl-CoA | cytosol | 2.3.1.54 | scaffold00012_5318_3087 | -
methylmalonyl-CoA carboxy-lyase | H+ + L-methylmalonyl-CoA → CO2 + Propionyl-CoA | cytosol | 4.1.1.41, 4.1.1.9, 4.1.1.M5 | scaffold00003_63489_64553 or scaffold00003_60897_62303 | -
S-methylmalonyl-CoA decarboxylase (sodium-transporting) | D-methylmalonyl-CoA [cytosol] + H+ [extracellular space] + Na+ [cytosol] → CO2 [cytosol] + Propionyl-CoA [cytosol] + Na+ [extracellular space] | several | 7.2.4.3, 4.1.1.41 | scaffold00003_60897_62303 | -